Path2Models BMID000000141438: Isoquinoline alkaloid biosynthesis
Organism: Rickettsia heilongjiangensis (strain ATCC VR-1524 / 054)
2 reactions and 1 gene.
The model assigns no subsystems; reactions are grouped by the KEGG pathway of their KEGG reaction, so a group may be only a fragment of its pathway. Arrows are two-way because the pipeline did not curate directions.

reaction | equation | compartment | EC | gene rule | PMID
MNXR32524_i: L-tyrosine:2-oxoglutarate aminotransferase | 2-oxoglutarate + L-tyrosine zwitterion ⇌ 3-(4-hydroxyphenyl)pyruvate + L-glutamate | intracellular | 2.6.1.1, 2.6.1.5, 2.6.1.57, 2.6.1.9 | Rh054_00715 | -
MNXR14134_i: L-Tyrosine:oxygen oxidoreductase (deaminating) | H(+) + H2O + dioxygen + L-tyrosine zwitterion ⇌ H(+) + NH4(+) + 3-(4-hydroxyphenyl)pyruvate + hydrogen peroxide | intracellular | 1.4.3.2 | Rh054_00715 | -